iHZ565 (MEWorkbench/biocomponents): Nitrogen Metabolism
Organism: Sinorhizobium meliloti 1021
8 reactions and 30 genes.

reaction | equation | compartment | EC | gene rule | PMID
HCO3E: HCO3 equilibration reaction | CO2 + H2O ⇌ H+ + Bicarbonate | cytosol | 4.2.1.1 | (SMa0045) or (SMc04083) | -
NIT: nitrogenase | 16 ATP + 6 ferredoxin (reduced) 2[4Fe-4S] + 16 H2O + nitrogen → 16 ADP + 6 ferredoxin (oxidized) 2[4Fe-4S] + 8 H+ + 2 Ammonium + 16 Phosphate | cytosol | 1.18.6.1 | (SMa0825) and (SMa0827) and (SMa0829) and (SMa0822) and (SMa0819) and (SMa1211) and (SMa1210) and (SMa0814) and (SMa0873) | -
GLUN: glutaminase | L-Glutamine + H2O → L-Glutamate + Ammonium | cytosol | 3.5.1.2 | SMc00486 | -
GLUDC: Glutamate Decarboxylase | L-Glutamate + H+ → 4-Aminobutanoate + CO2 | cytosol | 4.1.1.15 | SMa2402 | -
ABTA: 4-aminobutyrate transaminase | 4-Aminobutanoate + 2-Oxoglutarate → L-Glutamate + Succinic semialdehyde | cytosol | 2.6.1.19 | SM_b21186 | -
GLNS: glutamine synthetase | ATP + L-Glutamate + Ammonium → ADP + L-Glutamine + H+ + Phosphate | cytosol | 6.3.1.2 | (SM_b20745) or (SMc00762) or (SMc00948) or (SMc01594) or (SMc01973) or (SMc02352) or (SMc02613) | -
GLUSy: glutamate synthase (NADPH) | 2-Oxoglutarate + L-Glutamine + H+ + NADPH → 2 L-Glutamate + NADP+ | cytosol | 1.4.1.13 | ((SMc01814) or (SMc04026)) and (SMc04028) | -
SSALy: succinate-semialdehyde dehydrogenase (NADP) | H2O + NADP+ + Succinic semialdehyde → 2 H+ + NADPH + Succinate | cytosol | 1.2.1.16 | (SM_b20424) or (SM_b21185) or (SMa0260) or (SMa0805) or (SMa1848) or (SMc02780) | -

Genes: SMc00486, SMa0045, SMc04083, SMa2402, SM_b20745, SMc00762, SMc00948, SMc01594, SMc01973, SMc02352, SMc02613, SM_b21186, SMa0825, SMa0827, SMa0829, SMa0822, SMa0819, SMa1211, SMa1210, SMa0814, SMa0873, SMc01814, SMc04026, SMc04028, SM_b20424, SM_b21185, SMa0260, SMa0805, SMa1848, SMc02780